One subsystem of BiGGr 562_61496, a genome-scale metabolic model of Escherichia coli (genome 562.61496): 7 reactions and 8 genes.
The model file names no subsystems; reactions are grouped by the subsystem or pathway that their identifiers have in BiGG, VMH, KEGG or MetaCyc, so a group may be only a fragment of its pathway.

reaction | equation | compartment | EC | gene rule | PMID
Glycolaldehyde dehydrogenase | (Z)-1,2-ethenediol + water + NAD(1-) → glycolate + 2 hydron + NADH(2-) | cytosol | 1.2.1.21 | BKNJDOOD_03161 | -
methenyltetrahydrofolate cyclohydrolase | water + (6R)-5,10-methenyltetrahydrofolate ⇌ (6R)-10-formyltetrahydrofolate(2-) + hydron | cytosol | 1.5.1.15, 3.5.4.9 | BKNJDOOD_04303 | -
formyltetrahydrofolate deformylase | (6R)-10-formyltetrahydrofolate(2-) + water → formate + hydron + (6S)-5,6,7,8-tetrahydrofolate(2-) | cytosol | 3.5.1.10 | BKNJDOOD_03312 | -
formate-tetrahydrofolate ligase | ATP(4-) + formate + (6S)-5,6,7,8-tetrahydrofolate(2-) → (6R)-10-formyltetrahydrofolate(2-) + ADP(3-) + hydrogenphosphate | cytosol | 6.3.4.3 | - | -
Glycine Cleavage System | glycine + NAD(1-) + (6S)-5,6,7,8-tetrahydrofolate(2-) → carbon dioxide + (6R)-5,10-methylenetetrahydrofolate(2-) + NADH(2-) + ammonium | cytosol | 1.4.4.2, 1.8.1.4, 2.1.2.10 | BKNJDOOD_01474 and BKNJDOOD_01475 and BKNJDOOD_04739 and BKNJDOOD_01473 | -
methylenetetrahydrofolate dehydrogenase (NADP) | (6R)-5,10-methylenetetrahydrofolate(2-) + NADP(3-) ⇌ (6R)-5,10-methenyltetrahydrofolate + NADPH(4-) | cytosol | 1.5.1.5 | BKNJDOOD_04303 | -
Aminomethyltransferase | water + (6R)-5,10-methenyltetrahydrofolate → (6S)-5-formyltetrahydrofolate(2-) + hydron | cytosol | 2.1.2.10 | BKNJDOOD_01930 | -

Subsystem: Folate Metabolism